AGORA2 Enterococcus faecalis B3126: Drug metabolism
Organism: Enterococcus faecalis B3126
6 reactions and 7 genes.

1. Alkaline Phosphatase (Fostamatinib) (ALKP_R788)
   O2 + R788 (Fostamatinib) => CO2 + H+ + phosphate + R406  (cytosol)
   Genes: 1157364.3.2840.peg

2. Chloramphenicol Microbiota nitroreduction (CAP_NR)
   Chloramphenicol + H+ + NADPH <=> H2O + NADP+ + Nitrosochloramphenicol  (cytosol)
   Genes: 1157364.3.388.peg

3. Clonazepam Microbiota nitroreduction (CZP_NR)
   Clonazepam + 3 H+ + 3 NADPH <=> 7-Aminoclonazepam + 2 H2O + 3 NADP+  (cytosol)
   Genes: 1157364.3.388.peg

4. Cytidine Deaminase (Gemcitabine) (DFDCYTDD)
   Gemcitabine + H2O + H+ => 2,2-Difluorodeoxyuridine + Ammonium  (cytosol)
   Genes: 1157364.3.173.peg

5. Cytosine Deaminase (5-Fluorocytosine) (FCSND)
   5-Fluorocytosine + H2O + H+ => 5-Fluorouracil + Ammonium  (cytosol)
   Genes: 1157364.3.1055.peg or 1157364.3.1056.peg or 1157364.3.364.peg or 1157364.3.376.peg

6. Nitrazepam Microbiota nitroreduction (NZP_NR)
   3 H+ + 3 NADPH + Nitrazepam, Benzalin, Neozepam <=> 7-Amino Nitrozepam + 2 H2O + 3 NADP+  (cytosol)
   Genes: 1157364.3.388.peg

Genes: 1157364.3.2840.peg, 1157364.3.388.peg, 1157364.3.173.peg, 1157364.3.1055.peg, 1157364.3.1056.peg, 1157364.3.364.peg, 1157364.3.376.peg